Methanospirillum_hungatei_JF-1 (thepanlab/ProStoichiometric): Glycine and Serine Metabolism
Organism: Methanospirillum hungatei
7 reactions and 5 genes.
The model file names no subsystems; reactions are grouped by the subsystem or pathway that their identifiers have in BiGG, VMH, KEGG or MetaCyc, so a group may be only a fragment of its pathway.

reaction | equation | compartment | EC | gene rule | PMID
AHGDx: (S)-alpha-hydroxyglutarate dehydrogenase | (S)-2-Hydroxyglutarate + NAD+ ⇌ 2-Oxoglutarate + H+ + NADH | cytosol | 1.1.1.272, 1.1.1.399 | WP_083758422.1 | -
GLYCK2: Glycerate kinase | ATP + (R)-Glycerate → D-Glycerate 2-phosphate + ADP + H+ | cytosol | 2.7.1.165, 2.7.1.31 | - | -
PGCD: Phosphoglycerate dehydrogenase | 3-Phospho-D-glycerate + NAD+ → 3-Phosphohydroxypyruvate + H+ + NADH | cytosol | 1.1.1.95 | WP_011450001.1 | -
PSERT: Phosphoserine transaminase | 3-Phosphohydroxypyruvate + L-Glutamate → 2-Oxoglutarate + O-Phospho-L-serine | cytosol | 2.6.1.52 | - | -
PSP_L: Phosphoserine phosphatase (L-serine) | H2O + O-Phospho-L-serine → Phosphate + L-Serine | cytosol | 3.1.3.3 | WP_011449719.1 | -
GHMT2r: Glycine hydroxymethyltransferase, reversible | L-Serine + 5,6,7,8-Tetrahydrofolate ⇌ Glycine + H2O + 5,10-Methylenetetrahydrofolate | cytosol | 2.1.2.1 | WP_048067159.1 | -
SERD_L: L-serine deaminase | L-Serine → Ammonium + Pyruvate | cytosol | 4.3.1.15, 4.3.1.17, 4.3.1.19 | WP_011448912.1 | -